One subsystem of 1199191.3 (emmamglass/PATHGENN), a genome-scale metabolic model of Legionella pneumophila subsp. pneumophila str. Thunder Bay: 4 reactions and 5 genes.
The model file names no subsystems; reactions are grouped by the subsystem or pathway that their identifiers have in BiGG, VMH, KEGG or MetaCyc, so a group may be only a fragment of its pathway.
Identifiers like lpu:LPE509_01615 are KEGG genes, often of other species, which seem to stand in for this genome's matching genes.

- 5-Oxopentanoate + H2O + NAD ⇌ Glutarate + NADH + 2 H+ in the cytosol. glutarate-semialdehyde:NAD+ oxidoreductase (EC 1.2.1.20), encoded by lpu:LPE509_01615 or mev:Metev_2231.
- D-Lysine + 2-Oxo acid ⇌ 2-Oxo-6-aminocaproate + D-Amino acid in the cytosol. D-Lysine:2-oxocarboxylate aminotransferase (EC 2.6.1.21), encoded by lpn:lpg1510.
- N6-Hydroxy-L-lysine + Acetyl-CoA → N6-Acetyl-N6-hydroxylysine + CoA in the cytosol. Acetyl-CoA:N6-hydroxy-L-lysine 6-acetyltransferase (EC 2.3.1.102), encoded by hrr:HZS55_05375.
- L-Lysine ⇌ L-beta-Lysine in the cytosol. L-Lysine 2,3-aminomutase (EC 5.4.3.2), encoded by tgr:Tgr7_1231.

Subsystem: Lysine degradation